One subsystem of Glutamicibacter_sp_S15_bc15_testmultiplegenomes (TheMEMOLab/SalmonMicrobialGenomeAtlas_SMGA), a genome-scale metabolic model of an organism or community that the file does not name: 10 reactions and 10 genes.
The model file names no subsystems; reactions are grouped by the subsystem or pathway that their identifiers have in BiGG, VMH, KEGG or MetaCyc, so a group may be only a fragment of its pathway.

- D-Mannose 6-phosphate ⇌ D-Mannose 1-phosphate in the cytosol. D mannose 6 phosphate 1 6 phosphomutase (EC 5.4.2.8), encoded by Glutamicibacter_sp._S15_bc15__testmultiplegenomes.RAST.CDS.1034 or Glutamicibacter_sp._S15_bc15__testmultiplegenomes.RAST.CDS.1353 or Glutamicibacter_sp._S15_bc15__testmultiplegenomes.RAST.CDS.1354.
- GDP + D-Mannose 1-phosphate → Phosphate + GDP-D-mannose in the cytosol. GDP D mannose 1 phosphate guanylyltransferase (EC 2.7.7.22), encoded by Glutamicibacter_sp._S15_bc15__testmultiplegenomes.RAST.CDS.1262 or Glutamicibacter_sp._S15_bc15__testmultiplegenomes.RAST.CDS.1261.
- GTP + D-Mannose 1-phosphate → Diphosphate + GDP-D-mannose in the cytosol. GTP alpha D mannose 1 phosphate guanylyltransferase (EC 2.7.7.13), encoded by Glutamicibacter_sp._S15_bc15__testmultiplegenomes.RAST.CDS.1262 or Glutamicibacter_sp._S15_bc15__testmultiplegenomes.RAST.CDS.1261.
- ATP + D-Fructose 1-phosphate → H+ + ADP + D-Fructose 1,6-bisphosphate in the cytosol. ATP D fructose 1 phosphate 6 phosphotransferase (EC 2.7.1.56), encoded by Glutamicibacter_sp._S15_bc15__testmultiplegenomes.RAST.CDS.757.
- L-Rhamnose ⇌ L-Rhamnulose in the cytosol. L Rhamnose ketol isomerase (EC 5.3.1.14), encoded by Glutamicibacter_sp._S15_bc15__testmultiplegenomes.RAST.CDS.372.
- ATP + L-Rhamnulose → H+ + ADP + L-Rhamnulose 1-phosphate in the cytosol. ATP L rhamnulose 1 phosphotransferase (EC 2.7.1.5), encoded by Glutamicibacter_sp._S15_bc15__testmultiplegenomes.RAST.CDS.369.
- L-Rhamnulose 1-phosphate ⇌ Dihydroxyacetone phosphate + L-Lactaldehyde in the cytosol. L Rhamnulose 1 phosphate lactaldehyde lyase (EC 4.1.2.19), encoded by Glutamicibacter_sp._S15_bc15__testmultiplegenomes.RAST.CDS.370 and Glutamicibacter_sp._S15_bc15__testmultiplegenomes.RAST.CDS.370.
- D-Fructose 1-phosphate ⇌ Dihydroxyacetone phosphate + D-Glyceraldehyde in the cytosol. D Fructose 1 phosphate D glyceraldehyde 3 phosphate lyase (EC 4.1.2.13), encoded by Glutamicibacter_sp._S15_bc15__testmultiplegenomes.RAST.CDS.724.
- beta-L-Rhamnose ⇌ L-Rhamnulose in the cytosol. L Rhamnose ketol isomerase (EC 5.3.1.14), encoded by Glutamicibacter_sp._S15_bc15__testmultiplegenomes.RAST.CDS.372.
- alpha-L-Rhamnose ⇌ L-Rhamnulose in the cytosol. L Rhamnose ketol isomerase (EC 5.3.1.14), encoded by Glutamicibacter_sp._S15_bc15__testmultiplegenomes.RAST.CDS.372.

Genes: Glutamicibacter_sp._S15_bc15__testmultiplegenomes.RAST.CDS.1262, Glutamicibacter_sp._S15_bc15__testmultiplegenomes.RAST.CDS.1261, Glutamicibacter_sp._S15_bc15__testmultiplegenomes.RAST.CDS.1034, Glutamicibacter_sp._S15_bc15__testmultiplegenomes.RAST.CDS.1353, Glutamicibacter_sp._S15_bc15__testmultiplegenomes.RAST.CDS.1354, Glutamicibacter_sp._S15_bc15__testmultiplegenomes.RAST.CDS.757, Glutamicibacter_sp._S15_bc15__testmultiplegenomes.RAST.CDS.370, Glutamicibacter_sp._S15_bc15__testmultiplegenomes.RAST.CDS.372, Glutamicibacter_sp._S15_bc15__testmultiplegenomes.RAST.CDS.724, Glutamicibacter_sp._S15_bc15__testmultiplegenomes.RAST.CDS.369

Subsystem: Fructose and mannose metabolism